831.0 (lanl/friendlyNets): genome-scale metabolic model of Butyrivibrio fibrisolvens
File 831.0.xml in the GitHub repository lanl/friendlyNets.

The model has 1085 reactions, 1032 metabolites and 758 genes. Metabolites by compartment: cytosol 937, extracellular space 95.
The model file names no subsystems; reactions are grouped by the subsystem or pathway that their identifiers have in BiGG, VMH, KEGG or MetaCyc, so a group may be only a fragment of its pathway.

Subsystems (reactions, genes):
- Reactions with no subsystem: 250, 198
- Transport: 105, 141
- Exchange and demand reactions: 98, 0
- Purine metabolism: 57, 39
- Pyrimidine metabolism: 57, 40
- Porphyrin and chlorophyll metabolism: 28, 14
- Fatty acid biosynthesis: 24, 18
- Arginine and proline metabolism: 20, 23
- Glycine, serine and threonine metabolism: 20, 22
- Cysteine and methionine metabolism: 19, 21
- Pentose and glucuronate interconversions: 18, 15
- Phenylalanine, tyrosine and tryptophan biosynthesis: 18, 16
- Nicotinate and nicotinamide metabolism: 16, 15
- Pantothenate and CoA biosynthesis: 15, 9
- Amino sugar and nucleotide sugar metabolism: 14, 14
- Lysine biosynthesis: 14, 9
- Galactose metabolism: 14, 20
- Glycolysis / Gluconeogenesis: 13, 19
- Starch and sucrose metabolism: 13, 21
- Alanine, aspartate and glutamate metabolism: 13, 21
- Terpenoid backbone biosynthesis: 13, 8
- Histidine metabolism: 11, 11
- Ubiquinone and other terpenoid-quinone biosynthesis: 11, 3
- Folate biosynthesis: 10, 7
- Fructose and mannose metabolism: 10, 9
- One carbon pool by folate: 10, 8
- Valine, leucine and isoleucine biosynthesis: 10, 10
- Pentose phosphate pathway: 10, 15
- Riboflavin metabolism: 9, 5
- Thiamine metabolism: 9, 7
- biotin biosynthesis I: 9, 3
- Peptidoglycan biosynthesis: 7, 5
- Streptomycin biosynthesis: 6, 11
- Citrate cycle (TCA cycle): 6, 6
- Fatty acid elongation: 6, 2
- Propanoate metabolism: 6, 11
- Valine, leucine and isoleucine degradation: 5, 4
- Glycerophospholipid metabolism: 5, 3
- Biotin metabolism: 5, 2
- Vitamin B6 metabolism: 5, 3
- Glyoxylate and dicarboxylate metabolism: 4, 5
- Methane metabolism: 4, 6
- Pyruvate metabolism: 4, 6
- superpathway of chorismate metabolism: 4, 1
- Carbon fixation in photosynthetic organisms: 3, 5
- Nitrogen metabolism: 3, 2
- D-Glutamine and D-glutamate metabolism: 3, 3
- Butanoate metabolism: 3, 7
- Glycerolipid metabolism: 3, 4
- beta-Alanine metabolism: 3, 3
- ubiquinol-8 biosynthesis (eukaryotic): 3, 0
- glycine biosynthesis II: 3, 0
- L-methionine biosynthesis I: 3, 0
- Benzoate degradation: 2, 2
- Lysine degradation: 2, 1
- Taurine and hypotaurine metabolism: 2, 2
- Inositol phosphate metabolism: 2, 1
- Phenylalanine metabolism: 2, 5
- Phosphonate and phosphinate metabolism: 2, 2
- Glutathione metabolism: 2, 3
- ATP biosynthesis: 2, 13
- Tyrosine metabolism: 2, 1
- D-Alanine metabolism: 2, 2
- long-chain fatty acid activation: 2, 5
- enterobacterial common antigen biosynthesis: 2, 1
- thiazole biosynthesis II (aerobic bacteria): 2, 2
- Biosynthesis of siderophore group nonribosomal peptides: 1, 1
- S-adenosyl-L-methionine cycle I: 1, 2
- (aminomethyl)phosphonate degradation: 1, 1
- 2-deoxy-D-glucose 6-phosphate degradation: 1, 1
- Fatty Acid Degradation: 1, 2
- poly(ribitol phosphate) wall teichoic acid biosynthesis I (B. subtilis): 1, 1
- L-lysine biosynthesis I: 1, 1
- rubber biosynthesis: 1, 1
- glycerol degradation V: 1, 3
- vancomycin resistance I: 1, 2
- ophiobolin F biosynthesis: 1, 1
- Sulfur metabolism: 1, 1
- Lipopolysaccharide biosynthesis: 1, 4
- 9-decynoate biosynthesis: 1, 4
- sedoheptulose bisphosphate bypass: 1, 3
- thiamine diphosphate biosynthesis I (E. coli): 1, 1
- thiazole biosynthesis I (facultative anaerobic bacteria): 1, 1
- S-methyl-5'-thioadenosine degradation III: 1, 1
- methylerythritol phosphate pathway I: 1, 1
- UDP-N-acetyl-beta-L-fucosamine biosynthesis: 1, 1
- superpathway of fucose and rhamnose degradation: 1, 1
- glycogen degradation I: 1, 2
- Tryptophan metabolism: 1, 0
- L-lysine degradation VII: 1, 0
- Synthesis and degradation of ketone bodies: 1, 0
- pyridoxal 5'-phosphate biosynthesis II: 1, 0
- mixed acid fermentation: 1, 0

Biomass reaction biomass: 0.00719528 Siroheme + 0.00719528 Mn2+ + 0.0251172 Phosphatidylglycerol dioctadecanoyl + 0.00719528 Heme + 0.0251172 Stearoylcardiolipin (B. subtilis) + 0.00309563 Stearoyllipoteichoic acid (n=24), linked, N-acetyl-D-glucosamine + 0.00309563 tcam + 0.00719528 Ca2+ + 0.00309563 Stearoyllipoteichoic acid (n=24), linked, D-alanine substituted + 0.00719528 Cl- + 0.00719528 2-Demethylmenaquinone 8 + 0.0116907 dGTP + 0.00719528 S-Adenosyl-L-methionine + 0.409331 Glycine + 0.176189 L-Phenylalanine + RNA transcription + Protein biosynthesis + 0.161028 L-Proline + 0.00719528 Calomide + 0.00719528 Tetrahydrofolate + 0.00719528 FAD + 0.0544956 L-Tryptophan + 0.0151845 TTP + 0.0424026 GTP + 0.00309563 glycerol teichoic acid (n=45), linked, unsubstituted + 0.11104 L-Tyrosine + 0.186842 L-Threonine + 0.00309563 Stearoyllipoteichoic acid (n=24), linked, unsubstituted + 0.267561 L-Alanine + 0.00719528 Sulfate + 0.0261242 CTP + 0.00309563 Stearoyllipoteichoic acid (n=24), linked, glucose substituted + 0.261005 L-Glutamine + 0.0251172 phosphatidylethanolamine dioctadecanoyl + 41.2914 ATP + 0.00719528 NADP + 0.056954 L-Cysteine + 0.00719528 Fe2+ + 0.00719528 BIOT + 0.193398 L-Arginine + 0.00719528 Putrescine + 0.34746 L-Leucine + 0.00719528 UDP-N-acetylglucosamine + 0.00719528 CoA + 0.00719528 ACP + 0.00719528 Spermidine + 0.148326 L-Aspartate + 0.00719528 TPP + 0.00309563 glycerol teichoic acid (n=45), linked, D-ala substituted + 0.00719528 Mg + 0.00309563 Bactoprenyl diphosphate + 0.00719528 NAD + DNA replication + 0.261005 L-Glutamate + 0.00309563 Peptidoglycan polymer (n subunits) + 0.0151845 dATP + 0.00719528 FMN + 0.00719528 K+ + 0.216753 L-Serine + 0.00719528 GSH + 0.00719528 Zn2+ + 0.00719528 Menaquinone 8 + 0.307716 L-Valine + 0.148326 L-Asparagine + 41.257 H+ + 0.0819482 L-Histidine + 0.113498 L-Methionine + 0.0116907 dCTP + 0.00719528 Riboflavin + 0.270429 L-Isoleucine + 0.0282247 UTP + 0.00719528 5-Methyltetrahydrofolate + 0.00719528 fe3 + 0.323695 L-Lysine + 0.00719528 10-Formyltetrahydrofolate + 0.00309563 glycerol teichoic acid (n=45), linked, glucose substituted + 0.00719528 Ubiquinone-8 + 0.00719528 Co2+ + 0.00719528 Cu2+ + 0.00719528 Pyridoxal phosphate => 0.00719528 Cobinamide + 0.00719528 apo-ACP + Biomass + 41.2498 Phosphate + 0.00719528 Dimethylbenzimidazole + 41.257 ADP + 0.0123825 Peptidoglycan polymer (n-1 subunits) + 45.354 H2O + 0.184897 PPi